Valine, leucine and isoleucine biosynthesis in an organism or community that the file does not name
Subsystem of bin35.mdl (vicru93/Community-scale-metabolic-modelling-in-AD), a genome-scale metabolic model of an organism or community that the file does not name. It holds 16 reactions and 24 genes.
The model file names no subsystems; reactions are grouped by the subsystem or pathway that their identifiers have in BiGG, VMH, KEGG or MetaCyc, so a group may be only a fragment of its pathway.

1. (R)-2,3-Dihydroxy-3-methylpentanoate:NADP+ oxidoreductase (isomerizing), EC 1.1.1.86
   NADP + 2,3-Dihydroxy-3-methylvalerate <=> NADPH + H+ + (R)-3-Hydroxy-3-methyl-2-oxopentanoate  (cytosol)
   Genes: bin35_IDBA_re-assembly_contigs.fa_assembly.RAST.CDS.1153_mRNA and bin35_IDBA_re-assembly_contigs.fa_assembly.RAST.CDS.1153
   KEGG R05068; MetaNetX MNXR100905, MNXR134506

2. (S)-2-Aceto-2-hydroxybutanoate:NADP+ oxidoreductase (isomerizing), EC 5.4.99.3, 1.1.1.86
   2-Aceto-2-hydroxybutanoate <=> (R)-3-Hydroxy-3-methyl-2-oxopentanoate  (cytosol)
   Genes: bin35_IDBA_re-assembly_contigs.fa_assembly.RAST.CDS.1153_mRNA and bin35_IDBA_re-assembly_contigs.fa_assembly.RAST.CDS.1153
   Rhea 25407; KEGG R05069; MetaNetX MNXR134507, MNXR100903

3. L-Valine:pyruvate aminotransferase, EC 2.6.1.66
   Pyruvate + L-Valine <=> L-Alanine + 3-Methyl-2-oxobutanoate  (cytosol)
   Genes: bin35_IDBA_re-assembly_contigs.fa_assembly.RAST.CDS.2958 and bin35_IDBA_re-assembly_contigs.fa_assembly.RAST.CDS.2958_mRNA and bin35_IDBA_re-assembly_contigs.fa_assembly.RAST.CDS.2020 and bin35_IDBA_re-assembly_contigs.fa_assembly.RAST.CDS.2020_mRNA
   Rhea 22915; KEGG R01215; MetaNetX MNXR105217

4. acetyl-CoA:3-methyl-2-oxobutanoate C-acetyltransferase (thioester-hydrolysing, carboxymethyl-forming), EC 4.1.3.12, 2.3.3.13
   H2O + Acetyl-CoA + 3-Methyl-2-oxobutanoate => CoA + H+ + 2-Isopropylmalate  (cytosol)
   Genes: bin35_IDBA_re-assembly_contigs.fa_assembly.RAST.CDS.3175 and bin35_IDBA_re-assembly_contigs.fa_assembly.RAST.CDS.3175_mRNA
   Rhea 21527, 21525; KEGG R01213; MetaNetX MNXR132738, MNXR100879

5. 2-Isopropylmalate hydro-lyase, EC 4.2.1.33
   2-Isopropylmalate <=> H2O + 2-Isopropylmaleate  (cytosol)
   Genes: (bin35_IDBA_re-assembly_contigs.fa_assembly.RAST.CDS.450_mRNA and bin35_IDBA_re-assembly_contigs.fa_assembly.RAST.CDS.450) or (bin35_IDBA_re-assembly_contigs.fa_assembly.RAST.CDS.3404 and bin35_IDBA_re-assembly_contigs.fa_assembly.RAST.CDS.3404_mRNA)
   Rhea 16296; KEGG R03968; MetaNetX MNXR132709, MNXR100826

6. 3-Isopropylmalate hydro-lyase, EC 4.2.1.33
   3-Isopropylmalate <=> H2O + 2-Isopropylmaleate  (cytosol)
   Genes: bin35_IDBA_re-assembly_contigs.fa_assembly.RAST.CDS.3404 and bin35_IDBA_re-assembly_contigs.fa_assembly.RAST.CDS.3404_mRNA and bin35_IDBA_re-assembly_contigs.fa_assembly.RAST.CDS.450_mRNA and bin35_IDBA_re-assembly_contigs.fa_assembly.RAST.CDS.450
   Rhea 10678; KEGG R04001; MetaNetX MNXR100827, MNXR141683

7. 3-Isopropylmalate:NAD+ oxidoreductase, EC 1.1.1.85
   NAD + 3-Isopropylmalate <=> NADH + H+ + 2-isopropyl-3-oxosuccinate  (cytosol)
   Genes: bin35_IDBA_re-assembly_contigs.fa_assembly.RAST.CDS.451_mRNA and bin35_IDBA_re-assembly_contigs.fa_assembly.RAST.CDS.451
   Rhea 10895; KEGG R04426; MetaNetX MNXR142034, MNXR100878

8. 2-Oxo-4-methyl-3-carboxypentanoate decarboxylation
   H+ + 2-isopropyl-3-oxosuccinate => CO2 + 4MOP  (cytosol)
   Rhea 25079, 25081; KEGG R01652; MetaNetX MNXR102180

9. L-Isoleucine:NAD+ oxidoreductase(deaminating), EC 1.4.1.9
   H2O + NAD + L-Isoleucine <=> NADH + NH3 + H+ + 3MOP  (cytosol)
   Genes: bin35_IDBA_re-assembly_contigs.fa_assembly.RAST.CDS.2035_mRNA and bin35_IDBA_re-assembly_contigs.fa_assembly.RAST.CDS.2035
   Rhea 32962; KEGG R02196; MetaNetX MNXR107368

10. (R)-2,3-Dihydroxy-3-methylpentanoate hydro-lyase, EC 4.2.1.9
   2,3-Dihydroxy-3-methylvalerate => H2O + 3MOP  (cytosol)
   Genes: bin35_IDBA_re-assembly_contigs.fa_assembly.RAST.CDS.2070_mRNA and bin35_IDBA_re-assembly_contigs.fa_assembly.RAST.CDS.2070
   Rhea 27697, 27695; KEGG R05070; MetaNetX MNXR97359, MNXR134508

11. (2R,3S)-3-methylmalate:NAD+ oxidoreductase, EC 1.1.1.85
   NADH + CO2 + 2-Oxobutyrate <=> NAD + D-erythro-3-Methylmalate  (cytosol)
   Genes: bin35_IDBA_re-assembly_contigs.fa_assembly.RAST.CDS.451_mRNA and bin35_IDBA_re-assembly_contigs.fa_assembly.RAST.CDS.451
   Rhea 32718; KEGG R00994; MetaNetX MNXR106779

12. (R)-2,3-Dihydroxy-3-methylbutanoate:NADP+ oxidoreductase (isomerizing), EC 1.1.1.86
   NADP + 2,3-Dihydroxy-isovalerate <=> NADPH + H+ + 2-Oxo-3-hydroxyisovalerate  (cytosol)
   Genes: bin35_IDBA_re-assembly_contigs.fa_assembly.RAST.CDS.1153_mRNA and bin35_IDBA_re-assembly_contigs.fa_assembly.RAST.CDS.1153
   Rhea 31142; KEGG R04440; MetaNetX MNXR134439, MNXR100904

13. rxn05109, EC 2.3.1.182
   H2O + Pyruvate + Acetyl-CoA => CoA + H+ + D-Citramalate  (cytosol)
   Genes: bin35_IDBA_re-assembly_contigs.fa_assembly.RAST.CDS.681_mRNA and bin35_IDBA_re-assembly_contigs.fa_assembly.RAST.CDS.681
   Rhea 19048; KEGG R07399; MetaNetX MNXR111048

14. pyruvate:2-oxobutanoate acetaldehydetransferase (decarboxylating), EC 2.2.1.6
   Pyruvate + H+ + 2-Oxobutyrate => CO2 + 2-Aceto-2-hydroxybutanoate  (cytosol)
   Genes: bin35_IDBA_re-assembly_contigs.fa_assembly.RAST.CDS.683 and bin35_IDBA_re-assembly_contigs.fa_assembly.RAST.CDS.684_mRNA and bin35_IDBA_re-assembly_contigs.fa_assembly.RAST.CDS.684 and bin35_IDBA_re-assembly_contigs.fa_assembly.RAST.CDS.683_mRNA
   Rhea 27655, 27657; KEGG R08648; MetaNetX MNXR95260, MNXR135723

15. pyruvate:pyruvate acetaldehydetransferase (decarboxylating), EC 4.1.3.18, 2.2.1.6
   2 Pyruvate + H+ => CO2 + (2S)-2-hydroxy-2-methyl-3-oxobutanoate  (cytosol)
   Genes: bin35_IDBA_re-assembly_contigs.fa_assembly.RAST.CDS.683 and bin35_IDBA_re-assembly_contigs.fa_assembly.RAST.CDS.684_mRNA and bin35_IDBA_re-assembly_contigs.fa_assembly.RAST.CDS.684 and bin35_IDBA_re-assembly_contigs.fa_assembly.RAST.CDS.683_mRNA
   Rhea 25252; KEGG R00226; MetaNetX MNXR95271

16. (R)-2,3-Dihydroxy-3-methylbutanoate hydro-lyase, EC 4.2.1.9
   (2R)-2,3-dihydroxy-3-methylbutanoate => H2O + 3-Methyl-2-oxobutanoate  (cytosol)
   Genes: bin35_IDBA_re-assembly_contigs.fa_assembly.RAST.CDS.2070_mRNA and bin35_IDBA_re-assembly_contigs.fa_assembly.RAST.CDS.2070
   Rhea 24812; KEGG R04441; MetaNetX MNXR97358